One subsystem of Klebsiella_variicola_Metacyc (JunGeng/Microbiota-D3), a genome-scale metabolic model of Klebsiella variicola: 8 reactions and 8 genes.

- ATP + pyridoxamine → ADP + H+ + pyridoxamine 5'-phosphate in the system. pyridoxal kinase;pyridoxamine kinase (EC 2.7.1.35), encoded by WP_012540940.1.
- oxygen + pyridoxamine 5'-phosphate + H2O → ammonium + hydrogen peroxide + pyridoxal 5'-phosphate in the system. pyridoxamine 5'-phosphate oxidase;pyridoxine-5'-phosphate oxidase;pyridoxiamine 5'- phosphate oxidase (EC 1.4.3.5), encoded by WP_032731006.1.
- pyridoxal 5'-phosphate + H2O → pyridoxal + phosphate in the system. pyridoxal 5'-phosphate phosphatase;pyridoxal phosphatase;pyridoxal phosphate phosphatase (EC 3.1.3.74), encoded by WP_008805709.1 or WP_008807941.1 or WP_012968825.1 or WP_016160365.1.
- ATP + pyridoxal → ADP + H+ + pyridoxal 5'-phosphate in the system. pyridoxal kinase (EC 2.7.1.35), encoded by WP_008804638.1 or WP_012540940.1.
- NADP+ + pyridoxine ⇌ NADPH + H+ + pyridoxal in the system. pyridoxine 4-dehydrogenase;pyridoxal reductase;pyridoxine 4-dehydrogenase/pyridoxal reductase (EC 1.1.1.65), encoded by WP_012967270.1.
- pyridoxine 5'-phosphate + H2O → pyridoxine + phosphate in the system. pyridoxine-5'-phosphate phosphatase (EC 3.1.3.74), encoded by WP_016160365.1. PMID 21533842.
- ATP + pyridoxine → ADP + H+ + pyridoxine 5'-phosphate in the system. pyridoxine kinase;pyridoxal kinase (EC 2.7.1.35), encoded by WP_012540940.1.
- oxygen + pyridoxine 5'-phosphate → hydrogen peroxide + pyridoxal 5'-phosphate in the system. pyridoxine 5'-phosphate oxidase II;pyridoxine-5'-phosphate oxidase (EC 1.4.3.5), encoded by WP_032731006.1.

Genes: WP_016160365.1, WP_008805709.1, WP_008807941.1, WP_012968825.1, WP_008804638.1, WP_012540940.1, WP_012967270.1, WP_032731006.1

Subsystem: pyridoxal 5'-phosphate salvage II (plants)